AGORA2 Escherichia coli P0298942 1: Glycine, serine, alanine, and threonine metabolism
Organism: Escherichia coli P0298942 1
22 reactions and 27 genes.

1. Aminoacetone:Oxygen Oxidoreductase (Deaminating) (Flavin-Containing), EC 1.4.3.21, 1.4.3.4, 1.4.3.6
   ammonioacetone + H2O + O2 -> Hydrogen peroxide + methylglyoxal + Ammonium  (cytosol)
   Genes: ECP02989421_RS10785

2. aspartate kinase, irreversible
   L-aspartate + ATP -> 4-Phospho-L-aspartate + ADP  (cytosol)
   Genes: 1116141.3.162.peg or 1116141.3.4535.peg or 1116141.3.4662.peg

3. aspartate-semialdehyde dehydrogenase, EC 1.2.1.11
   L-Aspartate 4-semialdehyde + NADP+ + phosphate <-> 4-Phospho-L-aspartate + H+ + NADPH  (cytosol)
   Genes: 1116141.3.4049_2.peg

4. choline dehydrogenase, EC 1.1.1.-, 1.1.1.1
   Choline + NAD+ -> betaine aldehyde + H+ + NADH  (cytosol)
   Genes: ECP02989421_RS02440

5. betaine-aldehyde dehydrogenase, EC 1.2.1.8
   betaine aldehyde + H2O + NAD+ -> glycine betaine + 2 H+ + NADH  (cytosol)
   Genes: ECP02989421_RS02445

6. betaine-aldehyde dehydrogenase, EC 1.2.1.8
   betaine aldehyde + H2O + NADP+ -> glycine betaine + 2 H+ + NADPH  (cytosol)
   Genes: ECP02989421_RS02445

7. homoserine dehydrogenase (NADH), EC 1.1.1.3
   L-homoserine + NAD+ <-> L-Aspartate 4-semialdehyde + H+ + NADH  (cytosol)
   Genes: 1116141.3.162_1.peg or 1116141.3.4535_1.peg

8. homoserine dehydrogenase (NADPH), EC 1.1.1.3
   L-homoserine + NADP+ <-> L-Aspartate 4-semialdehyde + H+ + NADPH  (cytosol)
   Genes: 1116141.3.162.peg or 1116141.3.4535.peg

9. homoserine kinase, EC 2.7.1.39
   ATP + L-homoserine -> ADP + H+ + O-phosphonato-L-homoserine(2-)  (cytosol)
   Genes: 1116141.3.163_6.peg

10. Threonine Synthase, EC 4.2.3.1
   H2O + O-phosphonato-L-homoserine(2-) -> phosphate + L-threonine  (cytosol)
   Genes: 1116141.3.164.peg

11. Threonine aldolase
   L-threonine -> Acetaldehyde + Glycine  (cytosol)
   Genes: 1116141.3.1517.peg

12. glycine-cleavage complex, EC 1.4.4.2
   Glycine + H+ + Lipoylprotein -> S-Aminomethyldihydrolipoylprotein + CO2  (cytosol)
   Genes: ECP02989421_RS16850

13. glycine cleavage complex, EC 2.1.2.10
   S-Aminomethyldihydrolipoylprotein + 5,6,7,8-Tetrahydrofolate -> Dihydrolipolprotein + 5,10-Methylenetetrahydrofolate + Ammonium  (cytosol)
   Genes: ECP02989421_RS16855 and ECP02989421_RS16860

14. glycine-cleavage complex, EC 1.8.1.4
   Dihydrolipolprotein + NAD+ -> H+ + Lipoylprotein + NADH  (cytosol)
   Genes: ECP02989421_RS01370 or (ECP02989421_RS16850 and ECP02989421_RS16855) or (unknown gene and ECP02989421_RS16855 and unknown gene)

15. Glycine Hydroxymethyltransferase, Reversible, EC 2.1.2.1
   L-serine + 5,6,7,8-Tetrahydrofolate <-> Glycine + H2O + 5,10-Methylenetetrahydrofolate  (cytosol)
   Genes: 1116141.3.3009.peg

16. glycine C-acetyltransferase, EC 2.3.1.29
   Acetyl-CoA + Glycine <-> L-2-amino-3-oxobutanoic acid + CoA  (cytosol)
   Genes: 1116141.3.3642_5.peg or 1116141.3.4217_4.peg

17. L-threonine dehydrogenase, EC 1.1.1.103
   NAD+ + L-threonine -> L-2-amino-3-oxobutanoic acid + H+ + NADH  (cytosol)
   Genes: 1116141.3.4216.peg

18. L-Threonine Deaminase, EC 4.3.1.19
   L-threonine -> 2-Oxobutanoate + Ammonium  (cytosol)
   Genes: 1116141.3.3786_2.peg or 1116141.3.556_3.peg

19. 3-Phospho-D-glycerateNAD+ 2-oxidoreductase, EC 1.1.1.95
   3-Phospho-D-glycerate + NAD+ <-> 3-phosphonatooxypyruvate(3-) + H+ + NADH  (cytosol)
   Genes: 1116141.3.1679.peg

20. Phosphoserine Transaminase, EC 2.6.1.52
   3-phosphonatooxypyruvate(3-) + L-glutamate -> 2-Oxoglutarate + O-Phospho-L-serine  (cytosol)
   Genes: 1116141.3.1556_2.peg

21. Phosphoserine Phosphatase (L-Serine), EC 3.1.3.3
   H2O + O-Phospho-L-serine -> phosphate + L-serine  (cytosol)
   Genes: 1116141.3.145_4.peg or 1116141.3.3018_6.peg

22. d_Serine deaminase, EC 4.3.1.18
   D-serine -> Ammonium + Pyruvate  (cytosol)
   Genes: ECP02989421_RS14165

Genes: ECP02989421_RS10785, 1116141.3.4049_2.peg, 1116141.3.162.peg, 1116141.3.4535.peg, 1116141.3.4662.peg, ECP02989421_RS02445, ECP02989421_RS02440, ECP02989421_RS16850, ECP02989421_RS16855, ECP02989421_RS16860, ECP02989421_RS01370, 1116141.3.3009.peg, 1116141.3.3642_5.peg, 1116141.3.4217_4.peg, 1116141.3.162_1.peg, 1116141.3.4535_1.peg, 1116141.3.163_6.peg, 1116141.3.1679.peg, 1116141.3.1556_2.peg, 1116141.3.145_4.peg, 1116141.3.3018_6.peg, ECP02989421_RS14165, 1116141.3.1517.peg, 1116141.3.4216.peg, 1116141.3.3786_2.peg, 1116141.3.556_3.peg, 1116141.3.164.peg